Gut microbiome atlas model msp_0182: Glycine, serine and threonine metabolism
Organism: Firmicutes bacterium CAG:424 (metagenomic species pangenome msp_0182)
17 reactions.
The model file names no subsystems; reactions are grouped by the subsystem or pathway that their identifiers have in BiGG, VMH, KEGG or MetaCyc, so a group may be only a fragment of its pathway.

1. ATP:L-aspartate 4-phosphotransferase, EC 2.7.2.4
   ATP + L-Aspartate + H+ ⇌ ADP + 4-Phospho-L-aspartate  (cytosol)

2. L-Aspartate-4-semialdehyde:NADP+ oxidoreductase (phosphorylating), EC 1.2.1.11
   NADP + Phosphate + L-Aspartate4-semialdehyde ⇌ NADPH + 4-Phospho-L-aspartate  (cytosol)

3. Sarcosine:oxygen oxidoreductase (demethylating), EC 1.5.3.1
   H2O + O2 + Sarcosine → H2O2 + Glycine + Formaldehyde  (cytosol)

4. Glycine:2-oxoglutarate aminotransferase, EC 2.6.1.4
   2-Oxoglutarate + Glycine ⇌ L-Glutamate + Glyoxalate  (cytosol)

5. 3-Phosphoserine:2-oxoglutarate aminotransferase, EC 2.6.1.52
   2-Oxoglutarate + phosphoserine ⇌ L-Glutamate + 3-Phosphonooxypyruvate  (cytosol)

6. 3-Phospho-D-glycerate:NAD+ 2-oxidoreductase, EC 1.1.1.95
   NADH + H+ + 3-Phosphonooxypyruvate → NAD + 3-Phosphoglycerate  (cytosol)

7. L-Threonine acetaldehyde-lyase, EC 4.1.2.5
   Glycine + Acetaldehyde → L-Threonine  (cytosol)

8. L-threonine ammonia-lyase, EC 4.3.1.19
   L-Threonine → NH3 + 2-Oxobutyrate  (cytosol)

9. L-Cystathionine Lysteine-lyase (deaminating), EC 4.4.1.1
   H2O + Cystathionine ⇌ NH3 + L-Cysteine + 2-Oxobutyrate  (cytosol)

10. 5,10-Methylenetetrahydrofolate:glycine hydroxymethyltransferase, EC 2.1.2.1
   H2O + Glycine + 5-10-Methylenetetrahydrofolate ⇌ L-Serine + Tetrahydrofolate  (cytosol)

11. L-serine ammonia-lyase, EC 4.2.1.13, 4.3.1.15, 4.3.1.17, 4.3.1.19
   L-Serine → NH3 + Pyruvate  (cytosol)

12. L-Serine hydro-lyase (adding indoleglycerol-phosphate), EC 4.2.1.20
   L-Serine + Indoleglycerol phosphate → H2O + L-Tryptophan + Glyceraldehyde3-phosphate  (cytosol)

13. D-Glycerate:NADP+ 2-oxidoreductase, EC 1.1.1.26, 1.1.1.29, 1.1.1.81
   NADH + H+ + Hydroxypyruvate → NAD + Glycerate  (cytosol)

14. D-Glycerate:NADP+ 2-oxidoreductase, EC 1.1.1.79, 1.1.1.81
   NADPH + H+ + Hydroxypyruvate → NADP + Glycerate  (cytosol)

15. L-Threonine:NAD+ oxidoreductase, EC 1.1.1.103
   NADH + H+ + L-2-Amino-acetoacetate → NAD + L-Threonine  (cytosol)

16. O-Phospho-L-homoserine phospho-lyase (adding water), EC 4.2.3.1, 4.2.99.2
   H2O + O-Phospho-L-homoserine → Phosphate + H+ + L-Threonine  (cytosol)

17. L-Allothreonine acetaldehyde-lyase, EC 4.1.2.5
   L-Allothreonine → Glycine + Acetaldehyde  (cytosol)